698958.3 (emmamglass/Gardnerella_Pangenome): Cysteine and methionine metabolism
Organism: Gardnerella pickettii 00703Bmash
15 reactions and 17 genes.
The model file names no subsystems; reactions are grouped by the subsystem or pathway that their identifiers have in BiGG, VMH, KEGG or MetaCyc, so a group may be only a fragment of its pathway.
Gene identifiers with a prefix, such as gvh:HMPREF9231_0552, appear to be sequence matches in KEGG and can belong to other species.

reaction | equation | compartment | EC | gene rule | PMID
rxn27109_c: Serine Acetyltransferase | Acetyl-CoA + L-Serine <-> CoA + O-Acetyl-L-serine | cytosol | 2.3.1.30 | gvh:HMPREF9231_0552 or mpl:Mpal_1220 | -
rxn32343_c: Cysteine Synthase | H2S + O-Acetyl-L-serine -> Acetate + L-Cysteine | cytosol | 2.5.1.47, 2.5.1.65 | pfla:Pflav_073950 or gvg:HMPREF0421_21031 | -
rxn34671_c: CGT | Mercaptopyruvate + L-Glutamate <-> 2-Oxoglutarate + L-Cysteine | cytosol | 2.6.1.1, 2.6.1.3 | gvg:HMPREF0421_20325 | -
rxn33740_c: L-Cysteate:2-oxoglutarate aminotransferase | L-Cysteate + 2-Oxoglutarate <-> 3-Sulfopyruvate + L-Glutamate | cytosol | 2.6.1.1 | gvg:HMPREF0421_20325 | -
rxn33295_c: 3-Sulfino-L-Alanine:2-Oxoglutarate Aminotransferase | 3-Sulfinoalanine + 2-Oxoglutarate <-> 3-Sulfinopyruvate + L-Glutamate | cytosol | 2.6.1.1 | gvg:HMPREF0421_20325 | -
rxn02228_c: 3-Mercaptolactate:NAD+ oxidoreductase | 3-Mercaptolactate + NAD <-> NADH + H+ + Mercaptopyruvate | cytosol | 1.1.1.27 | gva:HMPREF0424_0663 or gvg:HMPREF0421_20527 | -
rxn30734_c: 5'-methylthioadenosine nucleosidase | H2O + 5-Methylthioadenosine <-> 5-Methylthio-D-ribose + Adenine | cytosol | 3.2.2.16, 3.2.2.9 | gvg:HMPREF0421_20379 or gvh:HMPREF9231_1204 | -
rxn00143_c: S-Adenosyl-L-homocysteine homocysteinylribohydrolase | H2O + S-Adenosyl-homocysteine <-> S-Ribosylhomocysteine + Adenine | cytosol | 3.2.2.9 | gvg:HMPREF0421_20379 or gvh:HMPREF9231_1204 | -
rxn14169_c: S-(5-deoxy-D-ribos-5-yl)-L-homocysteine homocysteine-lyase[(4S)-4,5-dihydroxypentan-2,3-dione-forming] | S-Ribosylhomocysteine -> N-(3-Oxododecanoyl)homoserine lactone + Homocysteine | cytosol | 4.4.1.21 | gvg:HMPREF0421_20913 | -
rxn35345_c: 5-Methyltetrahydrofolate:L-homocysteine S-methyltransferase | Homocysteine + 5-Methyltetrahydrofolate <-> L-Methionine + Tetrahydrofolate | cytosol | 2.1.1.13 | daa:AKL17_2636 | -
rxn28979_c: Methionine Adenosyltransferase | H2O + ATP + L-Methionine -> Phosphate + PPi + S-Adenosyl-L-methionine + H+ | cytosol | 2.5.1.6 | gvh:HMPREF9231_0802 | -
rxn35283_c: DNA (cytosine-5-)-methyltransferase | DNA cytosine + S-Adenosyl-L-methionine <-> DNA 5-methylcytosine + S-Adenosyl-homocysteine + H+ | cytosol | 2.1.1.37 | plh:VT85_23895 or echg:FY206_05140 | -
rxn33400_c: ADENOSYLHOMOCYSTEINASE-RXN | H2O + S-Adenosyl-homocysteine <-> Adenosine + Homocysteine | cytosol | 3.3.1.1 | gvh:HMPREF9231_1173 | -
rxn35284_c: 5-Methyltetrahydropteroyltriglutamate---Homocysteine S-Methyltransferase | Homocysteine + 5-Methyltetrahydropteroyltri-L-glutamate -> L-Methionine + Tetrahydropteroyltri-L-glutamate | cytosol | 2.1.1.14 | gvh:HMPREF9231_0819 | -
rxn00426_c: L-Serine hydro-lyase (deaminating) | L-Serine <-> Dehydroalanine + H2O | cytosol | 4.3.1.17 | gvg:HMPREF0421_20456 | -